One subsystem of human (SysBioChalmers/EnzymeConstrained_humanModels), a genome-scale metabolic model of Homo sapiens: 43 reactions and 19 genes (part 1 of 2).

1. HMR_0010, EC 3.1.1.23
   1-acylglycerol-VLDL pool + H2O → fatty acid-LD-TG1 pool + glycerol  (cytosol)
   Genes: (MGLL) or (ABHD12) or (ABHD6)

2. HMR_0685
   fatty acid-LD-TG1 pool → 0.0001 (10Z)-heptadecenoic acid + 0.0001 (11Z,14Z)-eicosadienoic acid + 0.0001 (11Z,14Z,17Z)-eicosatrienoic acid + 0.0001 (13Z)-eicosenoic acid + 0.0001 (13Z)-octadecenoic acid + 0.0001 (13Z,16Z)-docosadienoic acid + 0.0001 (4Z,7Z,10Z,13Z,16Z)-DPA + 0.0001 (6Z,9Z)-octadecadienoic acid + 0.0001 (6Z,9Z,12Z,15Z,18Z)-TPA + 0.0001 (6Z,9Z,12Z,15Z,18Z,21Z)-THA + 0.0001 (7Z)-octadecenoic acid + 0.0001 (7Z)-tetradecenoic acid + 0.0001 (9E)-tetradecenoic acid + 0.0001 (9Z,12Z,15Z,18Z)-TTA + 0.0001 (9Z,12Z,15Z,18Z,21Z)-TPA + 0.0001 10,13,16,19-docosatetraenoic acid + 0.0001 10,13,16-docosatriynoic acid + 0.0001 12,15,18,21-tetracosatetraenoic acid + 0.0001 13,16,19-docosatrienoic acid + 0.0001 7-palmitoleic acid + 0.0001 8,11-eicosadienoic acid + 0.0001 9-eicosenoic acid + 0.0001 9-heptadecylenic acid + 0.0001 adrenic acid + 0.0024 arachidonate + 0.0001 behenic acid + 0.0001 cerotic acid + 0.0001 cis-cetoleic acid + 0.0001 cis-erucic acid + 0.0001 cis-gondoic acid + 0.0208 cis-vaccenic acid + 0.0005 DHA + 0.0013 dihomo-gamma-linolenate + 0.0017 DPA + 0.0001 eicosanoate + 0.0001 elaidate + 0.0013 EPA + 0.0048 gamma-linolenate + 0.0001 henicosanoic acid + 0.0001 lauric acid + 0.0001 lignocerate + 0.0741 linoleate + 0.0037 linolenate + 0.0001 margaric acid + 0.0001 mead acid + 0.0096 myristic acid + 0.0001 nervonic acid + 0.0001 nonadecylic acid + 0.122 oleate + 0.0001 omega-3-arachidonic acid + 0.64 palmitate + 0.0286 palmitolate + 0.0001 pentadecylic acid + 0.0001 physeteric acid + 0.082 stearate + 0.0028 stearidonic acid + 0.0001 tricosanoic acid + 0.0001 tridecylic acid + 0.0001 ximenic acid  (cytosol)

3. HMR_0688
   fatty acid-LD-PC pool ⇌ 0.0005 (10Z)-heptadecenoic acid + 0.0005 (11Z,14Z)-eicosadienoic acid + 0.0005 (11Z,14Z,17Z)-eicosatrienoic acid + 0.0005 (13Z)-eicosenoic acid + 0.0005 (13Z)-octadecenoic acid + 0.0005 (13Z,16Z)-docosadienoic acid + 0.0039 (4Z,7Z,10Z,13Z,16Z)-DPA + 0.0005 (6Z,9Z)-octadecadienoic acid + 0.0005 (6Z,9Z,12Z,15Z,18Z)-TPA + 0.0005 (6Z,9Z,12Z,15Z,18Z,21Z)-THA + 0.0005 (7Z)-octadecenoic acid + 0.0005 (7Z)-tetradecenoic acid + 0.0005 (9E)-tetradecenoic acid + 0.0005 (9Z,12Z,15Z,18Z)-TTA + 0.0005 (9Z,12Z,15Z,18Z,21Z)-TPA + 0.0005 10,13,16,19-docosatetraenoic acid + 0.0005 10,13,16-docosatriynoic acid + 0.0005 12,15,18,21-tetracosatetraenoic acid + 0.0005 13,16,19-docosatrienoic acid + 0.0005 7-palmitoleic acid + 0.0005 8,11-eicosadienoic acid + 0.0005 9-eicosenoic acid + 0.0005 9-heptadecylenic acid + 0.0011 adrenic acid + 0.0709 arachidonate + 0.0005 behenic acid + 0.0005 cerotic acid + 0.0005 cis-cetoleic acid + 0.0005 cis-erucic acid + 0.0005 cis-gondoic acid + 0.0271 cis-vaccenic acid + 0.0252 DHA + 0.0228 dihomo-gamma-linolenate + 0.0056 DPA + 0.0005 eicosanoate + 0.0005 elaidate + 0.0109 EPA + 0.0036 gamma-linolenate + 0.0005 henicosanoic acid + 0.0005 lauric acid + 0.0005 lignocerate + 0.2479 linoleate + 0.0047 linolenate + 0.0005 margaric acid + 0.0005 mead acid + 0.0054 myristic acid + 0.0005 nervonic acid + 0.0005 nonadecylic acid + 0.1143 oleate + 0.0178 omega-3-arachidonic acid + 0.2781 palmitate + 0.0105 palmitolate + 0.0005 pentadecylic acid + 0.0005 physeteric acid + 0.1271 stearate + 0.0026 stearidonic acid + 0.0005 tricosanoic acid + 0.0005 tridecylic acid + 0.0005 ximenic acid  (cytosol)

4. HMR_0692
   fatty acid-LD-SM pool ⇌ 0.002 (10Z)-heptadecenoic acid + 0.002 (11Z,14Z)-eicosadienoic acid + 0.002 (11Z,14Z,17Z)-eicosatrienoic acid + 0.002 (13Z)-eicosenoic acid + 0.002 (13Z)-octadecenoic acid + 0.002 (13Z,16Z)-docosadienoic acid + 0.002 (4Z,7Z,10Z,13Z,16Z)-DPA + 0.002 (6Z,9Z)-octadecadienoic acid + 0.002 (6Z,9Z,12Z,15Z,18Z)-TPA + 0.002 (6Z,9Z,12Z,15Z,18Z,21Z)-THA + 0.002 (7Z)-octadecenoic acid + 0.002 (7Z)-tetradecenoic acid + 0.002 (9E)-tetradecenoic acid + 0.002 (9Z,12Z,15Z,18Z)-TTA + 0.002 (9Z,12Z,15Z,18Z,21Z)-TPA + 0.002 10,13,16,19-docosatetraenoic acid + 0.002 10,13,16-docosatriynoic acid + 0.002 12,15,18,21-tetracosatetraenoic acid + 0.002 13,16,19-docosatrienoic acid + 0.002 7-palmitoleic acid + 0.002 8,11-eicosadienoic acid + 0.002 9-eicosenoic acid + 0.002 9-heptadecylenic acid + 0.002 adrenic acid + 0.0136 arachidonate + 0.002 behenic acid + 0.002 cerotic acid + 0.002 cis-cetoleic acid + 0.002 cis-erucic acid + 0.002 cis-gondoic acid + 0.0453 cis-vaccenic acid + 0.003 DHA + 0.002 dihomo-gamma-linolenate + 0.002 DPA + 0.002 eicosanoate + 0.002 elaidate + 0.0068 EPA + 0.002 gamma-linolenate + 0.002 henicosanoic acid + 0.002 lauric acid + 0.002 lignocerate + 0.025 linoleate + 0.0075 linolenate + 0.002 margaric acid + 0.002 mead acid + 0.011 myristic acid + 0.002 nervonic acid + 0.002 nonadecylic acid + 0.061 oleate + 0.002 omega-3-arachidonic acid + 0.557 palmitate + 0.0358 palmitolate + 0.002 pentadecylic acid + 0.002 physeteric acid + 0.138 stearate + 0.002 stearidonic acid + 0.002 tricosanoic acid + 0.002 tridecylic acid + 0.002 ximenic acid  (cytosol)

5. HMR_0031
   0.19 1,2-diacylglycerol-LD-TAG pool + 0.0014 1-acyl-PE pool + 0.0024 1-radyl-2-acyl-sn-glycero-3-phosphocholine + 0.0006 2-lysolecithin pool + 0.005 cholesterol + 0.34 cholesterol-ester pool + 0.005 fatty acid-LD-TG1 pool + 0.0008 O-1-alk-1-enyl-2-acyl-sn-glycero-3-phosphoethanolamine + 0.0092 PC-LD pool + 0.0034 PE-LD pool + 0.0016 PI pool + 0.0002 PS-LD pool + 0.0004 SM pool + 0.44 TAG-LD pool → lipid droplet  (cytosol)
   Genes: (PLIN3) or (FITM1) or (PLIN2) or (PLIN4) or (PLIN1) or (BSCL2) or (CIDEA) or (FITM2)

6. HMR_0032
   lipid droplet → 0.19 1,2-diacylglycerol-LD-TAG pool + 0.0014 1-acyl-PE pool + 0.0024 1-radyl-2-acyl-sn-glycero-3-phosphocholine + 0.0006 2-lysolecithin pool + 0.005 cholesterol + 0.34 cholesterol-ester pool + 0.005 fatty acid-LD-TG1 pool + 0.0008 O-1-alk-1-enyl-2-acyl-sn-glycero-3-phosphoethanolamine + 0.0092 PC-LD pool + 0.0034 PE-LD pool + 0.0016 PI pool + 0.0002 PS-LD pool + 0.0004 SM pool + 0.44 TAG-LD pool  (cytosol)
   Genes: (PRKACA) or (PRKACB) or (PRKACG) or (FABP4) or (PPP1CA) or (PPP1CC) or (PPP1CB)

7. HMR_0011
   0.5 fatty acid-chylomicron pool + 0.5 fatty acid-VLDL pool → fatty acid-uptake pool  (extracellular)

8. HMR_0012
   fatty acid-uptake pool → 0.0001 (10Z)-heptadecenoic acid + 0.0001 (11Z,14Z)-eicosadienoic acid + 0.0001 (11Z,14Z,17Z)-eicosatrienoic acid + 0.0001 (13Z)-eicosenoic acid + 0.0001 (13Z)-octadecenoic acid + 0.0001 (13Z,16Z)-docosadienoic acid + 0.0001 (4Z,7Z,10Z,13Z,16Z)-DPA + 0.0001 (6Z,9Z)-octadecadienoic acid + 0.0001 (6Z,9Z,12Z,15Z,18Z)-TPA + 0.0001 (6Z,9Z,12Z,15Z,18Z,21Z)-THA + 0.0001 (7Z)-octadecenoic acid + 0.0001 (7Z)-tetradecenoic acid + 0.0001 (9E)-tetradecenoic acid + 0.0001 (9Z,12Z,15Z,18Z)-TTA + 0.0001 (9Z,12Z,15Z,18Z,21Z)-TPA + 0.0001 10,13,16,19-docosatetraenoic acid + 0.0001 10,13,16-docosatriynoic acid + 0.0001 12,15,18,21-tetracosatetraenoic acid + 0.0001 13,16,19-docosatrienoic acid + 0.0001 7-palmitoleic acid + 0.0001 8,11-eicosadienoic acid + 0.0001 9-eicosenoic acid + 0.0001 9-heptadecylenic acid + 0.0001 adrenic acid + 0.0082 arachidonate + 0.0001 behenic acid + 0.0001 cerotic acid + 0.0001 cis-cetoleic acid + 0.0001 cis-erucic acid + 0.0001 cis-gondoic acid + 0.0001 cis-vaccenic acid + 0.0041 DHA + 0.002 dihomo-gamma-linolenate + 0.0001 DPA + 0.0001 eicosanoate + 0.0001 elaidate + 0.001 EPA + 0.0001 gamma-linolenate + 0.0001 henicosanoic acid + 0.0001 lauric acid + 0.0001 lignocerate + 0.1535 linoleate + 0.0092 linolenate + 0.0001 margaric acid + 0.0001 mead acid + 0.0338 myristic acid + 0.0001 nervonic acid + 0.0001 nonadecylic acid + 0.3837 oleate + 0.0001 omega-3-arachidonic acid + 0.3015 palmitate + 0.0522 palmitolate + 0.0001 pentadecylic acid + 0.0001 physeteric acid + 0.046 stearate + 0.0001 stearidonic acid + 0.0001 tricosanoic acid + 0.0001 tridecylic acid + 0.0001 ximenic acid  (extracellular)

9. HMR_0013, EC 3.1.1.34
   HDL → 20 cholesterol + 160 cholesterol-ester pool + HDL remnant  (extracellular)
   Genes: LPL

10. HMR_0014, EC 3.1.1.34
   LDL → 680 cholesterol + 1515 cholesterol-ester pool + LDL remnant  (extracellular)
   Genes: LPL

11. HMR_0477
   0.5 bile-PC pool + 0.25 PC-LD pool + 0.25 PE-LD pool → phospholipids extracellular pool  (extracellular)

12. HMR_0545
   0.0001 (10Z)-heptadecenoyl-CoA + 0.0001 (11Z)-docosenoyl-CoA + 0.0001 (11Z)-eicosenoyl-CoA + 0.0001 (11Z,14Z)-eicosadienoyl-CoA + 0.0001 (11Z,14Z,17Z)-eicosatrienoyl-CoA + 0.0001 (13Z)-docosenoyl-CoA + 0.0001 (13Z)-eicosenoyl-CoA + 0.0001 (13Z)-octadecenoyl-CoA + 0.0001 (13Z,16Z)-docosadienoyl-CoA + 0.0001 (15Z)-tetracosenoyl-CoA + 0.0008 (4Z,7Z,10Z,13Z,16Z)-docosapentaenoyl-CoA + 0.0268 (4Z,7Z,10Z,13Z,16Z,19Z)-docosahexaenoyl-CoA + 0.0001 (5Z,8Z,11Z)-eicosatrienoyl-CoA + 0.0068 (5Z,8Z,11Z,14Z,17Z)-eicosapentaenoyl-CoA + 0.0001 (6Z,9Z)-octadecadienoyl-CoA + 0.0024 (6Z,9Z,12Z,15Z)-octadecatetraenoyl-CoA + 0.0001 (6Z,9Z,12Z,15Z,18Z)-tetracosapentaenoyl-CoA + 0.0001 (6Z,9Z,12Z,15Z,18Z,21Z)-tetracosahexaenoyl-CoA + 0.0001 (7Z)-octadecenoyl-CoA + 0.0001 (7Z)-tetradecenoyl-CoA + 0.0008 (7Z,10Z,13Z,16Z)-docosatetraenoyl-CoA + 0.0053 (7Z,10Z,13Z,16Z,19Z)-docosapentaenoyl-CoA + 0.0001 (8Z,11Z)-eicosadienoyl-CoA + 0.0001 (8Z,11Z,14Z,17Z)-eicosatetraenoyl-CoA + 0.0001 (9E)-octadecenoyl-CoA + 0.0001 (9E)-tetradecenoyl-CoA + 0.0001 (9Z,12Z,15Z,18Z)-tetracosatetraenoyl-CoA + 0.0001 (9Z,12Z,15Z,18Z,21Z)-tetracosapentaenoyl-CoA + 0.0001 10,13,16,19-docosatetraenoyl-CoA + 0.0001 10,13,16-docosatrienoyl-CoA + 0.0001 12,15,18,21-tetracosatetraenoyl-CoA + 0.0001 13,16,19-docosatrienoyl-CoA + 0.0001 5-tetradecenoyl-CoA + 0.0288 7-hexadecenoyl-CoA + 0.0001 9-eicosenoyl-CoA + 0.0001 9-heptadecenoyl-CoA + 0.0544 arachidonyl-CoA + 0.0241 cis-vaccenoyl-CoA + 0.0091 dihomo-gamma-linolenoyl-CoA + 0.0001 docosanoyl-CoA + 0.0001 eicosanoyl-CoA + 0.0048 gamma-linolenoyl-CoA + 0.0001 heneicosanoyl-CoA + 0.0001 heptadecanoyl-CoA + 0.0001 hexacosanoyl-CoA + 0.0001 hexacosenoyl-CoA + 0.0001 lauroyl-CoA + 0.0031 linolenoyl-CoA + 0.16 linoleoyl-CoA + 0.0174 myristoyl-CoA + 0.0001 nonadecanoyl-CoA + 0.2632 oleoyl-CoA + 0.0001 palmitoleoyl-CoA + 0.27 palmitoyl-CoA + 0.0001 pentadecanoyl-CoA + 0.118 stearoyl-CoA + 0.0001 tetracosanoyl-CoA + 0.0001 tricosanoyl-CoA + 0.0001 tridecanoyl-CoA → acyl-CoA-CL pool  (cytosol)

13. HMR_0546
   0.0001 (10Z)-heptadecenoyl-CoA + 0.0001 (11Z)-docosenoyl-CoA + 0.0001 (11Z)-eicosenoyl-CoA + 0.0001 (11Z,14Z)-eicosadienoyl-CoA + 0.0001 (11Z,14Z,17Z)-eicosatrienoyl-CoA + 0.0001 (13Z)-docosenoyl-CoA + 0.0001 (13Z)-eicosenoyl-CoA + 0.0001 (13Z)-octadecenoyl-CoA + 0.0001 (13Z,16Z)-docosadienoyl-CoA + 0.0001 (15Z)-tetracosenoyl-CoA + 0.0016 (4Z,7Z,10Z,13Z,16Z)-docosapentaenoyl-CoA + 0.0081 (4Z,7Z,10Z,13Z,16Z,19Z)-docosahexaenoyl-CoA + 0.0001 (5Z,8Z,11Z)-eicosatrienoyl-CoA + 0.0003 (5Z,8Z,11Z,14Z,17Z)-eicosapentaenoyl-CoA + 0.0001 (6Z,9Z)-octadecadienoyl-CoA + 0.0025 (6Z,9Z,12Z,15Z)-octadecatetraenoyl-CoA + 0.0001 (6Z,9Z,12Z,15Z,18Z)-tetracosapentaenoyl-CoA + 0.0001 (6Z,9Z,12Z,15Z,18Z,21Z)-tetracosahexaenoyl-CoA + 0.0001 (7Z)-octadecenoyl-CoA + 0.0001 (7Z)-tetradecenoyl-CoA + 0.0032 (7Z,10Z,13Z,16Z)-docosatetraenoyl-CoA + 0.0018 (7Z,10Z,13Z,16Z,19Z)-docosapentaenoyl-CoA + 0.0001 (8Z,11Z)-eicosadienoyl-CoA + 0.0001 (8Z,11Z,14Z,17Z)-eicosatetraenoyl-CoA + 0.0001 (9E)-octadecenoyl-CoA + 0.0001 (9E)-tetradecenoyl-CoA + 0.0001 (9Z,12Z,15Z,18Z)-tetracosatetraenoyl-CoA + 0.0001 (9Z,12Z,15Z,18Z,21Z)-tetracosapentaenoyl-CoA + 0.0001 10,13,16,19-docosatetraenoyl-CoA + 0.0001 10,13,16-docosatrienoyl-CoA + 0.0001 12,15,18,21-tetracosatetraenoyl-CoA + 0.0001 13,16,19-docosatrienoyl-CoA + 0.0001 5-tetradecenoyl-CoA + 0.0229 7-hexadecenoyl-CoA + 0.0001 9-eicosenoyl-CoA + 0.0001 9-heptadecenoyl-CoA + 0.0521 arachidonyl-CoA + 0.0217 cis-vaccenoyl-CoA + 0.0023 dihomo-gamma-linolenoyl-CoA + 0.0001 docosanoyl-CoA + 0.0001 eicosanoyl-CoA + 0.003 gamma-linolenoyl-CoA + 0.0001 heneicosanoyl-CoA + 0.0001 heptadecanoyl-CoA + 0.0001 hexacosanoyl-CoA + 0.0001 hexacosenoyl-CoA + 0.0001 lauroyl-CoA + 0.0119 linolenoyl-CoA + 0.281 linoleoyl-CoA + 0.0024 myristoyl-CoA + 0.0001 nonadecanoyl-CoA + 0.4226 oleoyl-CoA + 0.0001 palmitoleoyl-CoA + 0.12 palmitoyl-CoA + 0.0001 pentadecanoyl-CoA + 0.0384 stearoyl-CoA + 0.0001 tetracosanoyl-CoA + 0.0001 tricosanoyl-CoA + 0.0001 tridecanoyl-CoA → acyl-CoA-LD-TG2 pool  (cytosol)

14. HMR_0547
   0.0001 (10Z)-heptadecenoyl-CoA + 0.0001 (11Z)-docosenoyl-CoA + 0.0001 (11Z)-eicosenoyl-CoA + 0.0001 (11Z,14Z)-eicosadienoyl-CoA + 0.0001 (11Z,14Z,17Z)-eicosatrienoyl-CoA + 0.0001 (13Z)-docosenoyl-CoA + 0.0001 (13Z)-eicosenoyl-CoA + 0.0001 (13Z)-octadecenoyl-CoA + 0.0001 (13Z,16Z)-docosadienoyl-CoA + 0.0001 (15Z)-tetracosenoyl-CoA + 0.0011 (4Z,7Z,10Z,13Z,16Z)-docosapentaenoyl-CoA + 0.0221 (4Z,7Z,10Z,13Z,16Z,19Z)-docosahexaenoyl-CoA + 0.0001 (5Z,8Z,11Z)-eicosatrienoyl-CoA + 0.0035 (5Z,8Z,11Z,14Z,17Z)-eicosapentaenoyl-CoA + 0.0001 (6Z,9Z)-octadecadienoyl-CoA + 0.0026 (6Z,9Z,12Z,15Z)-octadecatetraenoyl-CoA + 0.0001 (6Z,9Z,12Z,15Z,18Z)-tetracosapentaenoyl-CoA + 0.0001 (6Z,9Z,12Z,15Z,18Z,21Z)-tetracosahexaenoyl-CoA + 0.0001 (7Z)-octadecenoyl-CoA + 0.0001 (7Z)-tetradecenoyl-CoA + 0.0022 (7Z,10Z,13Z,16Z)-docosatetraenoyl-CoA + 0.0038 (7Z,10Z,13Z,16Z,19Z)-docosapentaenoyl-CoA + 0.0001 (8Z,11Z)-eicosadienoyl-CoA + 0.0001 (8Z,11Z,14Z,17Z)-eicosatetraenoyl-CoA + 0.0001 (9E)-octadecenoyl-CoA + 0.0001 (9E)-tetradecenoyl-CoA + 0.0001 (9Z,12Z,15Z,18Z)-tetracosatetraenoyl-CoA + 0.0001 (9Z,12Z,15Z,18Z,21Z)-tetracosapentaenoyl-CoA + 0.0001 10,13,16,19-docosatetraenoyl-CoA + 0.0001 10,13,16-docosatrienoyl-CoA + 0.0001 12,15,18,21-tetracosatetraenoyl-CoA + 0.0001 13,16,19-docosatrienoyl-CoA + 0.0001 5-tetradecenoyl-CoA + 0.014 7-hexadecenoyl-CoA + 0.0001 9-eicosenoyl-CoA + 0.0001 9-heptadecenoyl-CoA + 0.0264 arachidonyl-CoA + 0.0194 cis-vaccenoyl-CoA + 0.0141 dihomo-gamma-linolenoyl-CoA + 0.0001 docosanoyl-CoA + 0.0001 eicosanoyl-CoA + 0.0081 gamma-linolenoyl-CoA + 0.0001 heneicosanoyl-CoA + 0.0001 heptadecanoyl-CoA + 0.0001 hexacosanoyl-CoA + 0.0001 hexacosenoyl-CoA + 0.0001 lauroyl-CoA + 0.0023 linolenoyl-CoA + 0.278 linoleoyl-CoA + 0.003 myristoyl-CoA + 0.0001 nonadecanoyl-CoA + 0.4519 oleoyl-CoA + 0.0001 palmitoleoyl-CoA + 0.0849 palmitoyl-CoA + 0.0001 pentadecanoyl-CoA + 0.0584 stearoyl-CoA + 0.0001 tetracosanoyl-CoA + 0.0001 tricosanoyl-CoA + 0.0001 tridecanoyl-CoA → acyl-CoA-LD-TG3 pool  (cytosol)

15. HMR_0548
   0.0005 (10Z)-heptadecenoyl-CoA + 0.0005 (11Z)-docosenoyl-CoA + 0.0005 (11Z)-eicosenoyl-CoA + 0.0005 (11Z,14Z)-eicosadienoyl-CoA + 0.0005 (11Z,14Z,17Z)-eicosatrienoyl-CoA + 0.0005 (13Z)-docosenoyl-CoA + 0.0005 (13Z)-eicosenoyl-CoA + 0.0005 (13Z)-octadecenoyl-CoA + 0.0005 (13Z,16Z)-docosadienoyl-CoA + 0.0005 (15Z)-tetracosenoyl-CoA + 0.0039 (4Z,7Z,10Z,13Z,16Z)-docosapentaenoyl-CoA + 0.0252 (4Z,7Z,10Z,13Z,16Z,19Z)-docosahexaenoyl-CoA + 0.0005 (5Z,8Z,11Z)-eicosatrienoyl-CoA + 0.0109 (5Z,8Z,11Z,14Z,17Z)-eicosapentaenoyl-CoA + 0.0005 (6Z,9Z)-octadecadienoyl-CoA + 0.0026 (6Z,9Z,12Z,15Z)-octadecatetraenoyl-CoA + 0.0005 (6Z,9Z,12Z,15Z,18Z)-tetracosapentaenoyl-CoA + 0.0005 (6Z,9Z,12Z,15Z,18Z,21Z)-tetracosahexaenoyl-CoA + 0.0005 (7Z)-octadecenoyl-CoA + 0.0005 (7Z)-tetradecenoyl-CoA + 0.0011 (7Z,10Z,13Z,16Z)-docosatetraenoyl-CoA + 0.0056 (7Z,10Z,13Z,16Z,19Z)-docosapentaenoyl-CoA + 0.0005 (8Z,11Z)-eicosadienoyl-CoA + 0.0178 (8Z,11Z,14Z,17Z)-eicosatetraenoyl-CoA + 0.0005 (9E)-octadecenoyl-CoA + 0.0005 (9E)-tetradecenoyl-CoA + 0.0005 (9Z,12Z,15Z,18Z)-tetracosatetraenoyl-CoA + 0.0005 (9Z,12Z,15Z,18Z,21Z)-tetracosapentaenoyl-CoA + 0.0005 10,13,16,19-docosatetraenoyl-CoA + 0.0005 10,13,16-docosatrienoyl-CoA + 0.0005 12,15,18,21-tetracosatetraenoyl-CoA + 0.0005 13,16,19-docosatrienoyl-CoA + 0.0005 5-tetradecenoyl-CoA + 0.0105 7-hexadecenoyl-CoA + 0.0005 9-eicosenoyl-CoA + 0.0005 9-heptadecenoyl-CoA + 0.0709 arachidonyl-CoA + 0.0271 cis-vaccenoyl-CoA + 0.0228 dihomo-gamma-linolenoyl-CoA + 0.0005 docosanoyl-CoA + 0.0005 eicosanoyl-CoA + 0.0036 gamma-linolenoyl-CoA + 0.0005 heneicosanoyl-CoA + 0.0005 heptadecanoyl-CoA + 0.0005 hexacosanoyl-CoA + 0.0005 hexacosenoyl-CoA + 0.0005 lauroyl-CoA + 0.0047 linolenoyl-CoA + 0.2479 linoleoyl-CoA + 0.0054 myristoyl-CoA + 0.0005 nonadecanoyl-CoA + 0.1143 oleoyl-CoA + 0.0005 palmitoleoyl-CoA + 0.2781 palmitoyl-CoA + 0.0005 pentadecanoyl-CoA + 0.1271 stearoyl-CoA + 0.0005 tetracosanoyl-CoA + 0.0005 tricosanoyl-CoA + 0.0005 tridecanoyl-CoA → acyl-CoA-LD-PC pool  (cytosol)

16. HMR_0549
   0.0005 (10Z)-heptadecenoyl-CoA + 0.0005 (11Z)-docosenoyl-CoA + 0.0005 (11Z)-eicosenoyl-CoA + 0.0005 (11Z,14Z)-eicosadienoyl-CoA + 0.0005 (11Z,14Z,17Z)-eicosatrienoyl-CoA + 0.0005 (13Z)-docosenoyl-CoA + 0.0005 (13Z)-eicosenoyl-CoA + 0.0005 (13Z)-octadecenoyl-CoA + 0.0005 (13Z,16Z)-docosadienoyl-CoA + 0.0005 (15Z)-tetracosenoyl-CoA + 0.0052 (4Z,7Z,10Z,13Z,16Z)-docosapentaenoyl-CoA + 0.0459 (4Z,7Z,10Z,13Z,16Z,19Z)-docosahexaenoyl-CoA + 0.0005 (5Z,8Z,11Z)-eicosatrienoyl-CoA + 0.0221 (5Z,8Z,11Z,14Z,17Z)-eicosapentaenoyl-CoA + 0.0005 (6Z,9Z)-octadecadienoyl-CoA + 0.0025 (6Z,9Z,12Z,15Z)-octadecatetraenoyl-CoA + 0.0005 (6Z,9Z,12Z,15Z,18Z)-tetracosapentaenoyl-CoA + 0.0005 (6Z,9Z,12Z,15Z,18Z,21Z)-tetracosahexaenoyl-CoA + 0.0005 (7Z)-octadecenoyl-CoA + 0.0005 (7Z)-tetradecenoyl-CoA + 0.0007 (7Z,10Z,13Z,16Z)-docosatetraenoyl-CoA + 0.0067 (7Z,10Z,13Z,16Z,19Z)-docosapentaenoyl-CoA + 0.0005 (8Z,11Z)-eicosadienoyl-CoA + 0.0163 (8Z,11Z,14Z,17Z)-eicosatetraenoyl-CoA + 0.0005 (9E)-octadecenoyl-CoA + 0.0005 (9E)-tetradecenoyl-CoA + 0.0005 (9Z,12Z,15Z,18Z)-tetracosatetraenoyl-CoA + 0.0005 (9Z,12Z,15Z,18Z,21Z)-tetracosapentaenoyl-CoA + 0.0005 10,13,16,19-docosatetraenoyl-CoA + 0.0005 10,13,16-docosatrienoyl-CoA + 0.0005 12,15,18,21-tetracosatetraenoyl-CoA + 0.0005 13,16,19-docosatrienoyl-CoA + 0.0005 5-tetradecenoyl-CoA + 0.0327 7-hexadecenoyl-CoA + 0.0005 9-eicosenoyl-CoA + 0.0005 9-heptadecenoyl-CoA + 0.2125 arachidonyl-CoA + 0.0285 cis-vaccenoyl-CoA + 0.0411 dihomo-gamma-linolenoyl-CoA + 0.0005 docosanoyl-CoA + 0.0005 eicosanoyl-CoA + 0.0011 gamma-linolenoyl-CoA + 0.0005 heneicosanoyl-CoA + 0.0005 heptadecanoyl-CoA + 0.0005 hexacosanoyl-CoA + 0.0005 hexacosenoyl-CoA + 0.0005 lauroyl-CoA + 0.0166 linolenoyl-CoA + 0.1312 linoleoyl-CoA + 0.0319 myristoyl-CoA + 0.0005 nonadecanoyl-CoA + 0.0619 oleoyl-CoA + 0.0005 palmitoleoyl-CoA + 0.1243 palmitoyl-CoA + 0.0005 pentadecanoyl-CoA + 0.1983 stearoyl-CoA + 0.0005 tetracosanoyl-CoA + 0.0005 tricosanoyl-CoA + 0.0005 tridecanoyl-CoA → acyl-CoA-LD-PE pool  (cytosol)

17. HMR_0550
   0.0005 (10Z)-heptadecenoyl-CoA + 0.0005 (11Z)-docosenoyl-CoA + 0.0005 (11Z)-eicosenoyl-CoA + 0.0005 (11Z,14Z)-eicosadienoyl-CoA + 0.0005 (11Z,14Z,17Z)-eicosatrienoyl-CoA + 0.0005 (13Z)-docosenoyl-CoA + 0.0005 (13Z)-eicosenoyl-CoA + 0.0005 (13Z)-octadecenoyl-CoA + 0.0005 (13Z,16Z)-docosadienoyl-CoA + 0.0005 (15Z)-tetracosenoyl-CoA + 0.0055 (4Z,7Z,10Z,13Z,16Z)-docosapentaenoyl-CoA + 0.0931 (4Z,7Z,10Z,13Z,16Z,19Z)-docosahexaenoyl-CoA + 0.0005 (5Z,8Z,11Z)-eicosatrienoyl-CoA + 0.0286 (5Z,8Z,11Z,14Z,17Z)-eicosapentaenoyl-CoA + 0.0005 (6Z,9Z)-octadecadienoyl-CoA + 0.0025 (6Z,9Z,12Z,15Z)-octadecatetraenoyl-CoA + 0.0005 (6Z,9Z,12Z,15Z,18Z)-tetracosapentaenoyl-CoA + 0.0005 (6Z,9Z,12Z,15Z,18Z,21Z)-tetracosahexaenoyl-CoA + 0.0005 (7Z)-octadecenoyl-CoA + 0.0005 (7Z)-tetradecenoyl-CoA + 0.0043 (7Z,10Z,13Z,16Z)-docosatetraenoyl-CoA + 0.0329 (7Z,10Z,13Z,16Z,19Z)-docosapentaenoyl-CoA + 0.0005 (8Z,11Z)-eicosadienoyl-CoA + 0.0174 (8Z,11Z,14Z,17Z)-eicosatetraenoyl-CoA + 0.0005 (9E)-octadecenoyl-CoA + 0.0005 (9E)-tetradecenoyl-CoA + 0.0005 (9Z,12Z,15Z,18Z)-tetracosatetraenoyl-CoA + 0.0005 (9Z,12Z,15Z,18Z,21Z)-tetracosapentaenoyl-CoA + 0.0005 10,13,16,19-docosatetraenoyl-CoA + 0.0005 10,13,16-docosatrienoyl-CoA + 0.0005 12,15,18,21-tetracosatetraenoyl-CoA + 0.0005 13,16,19-docosatrienoyl-CoA + 0.0005 5-tetradecenoyl-CoA + 0.0058 7-hexadecenoyl-CoA + 0.0005 9-eicosenoyl-CoA + 0.0005 9-heptadecenoyl-CoA + 0.2005 arachidonyl-CoA + 0.0131 cis-vaccenoyl-CoA + 0.0089 dihomo-gamma-linolenoyl-CoA + 0.0005 docosanoyl-CoA + 0.0005 eicosanoyl-CoA + 0.0011 gamma-linolenoyl-CoA + 0.0005 heneicosanoyl-CoA + 0.0005 heptadecanoyl-CoA + 0.0005 hexacosanoyl-CoA + 0.0005 hexacosenoyl-CoA + 0.0005 lauroyl-CoA + 0.0035 linolenoyl-CoA + 0.0177 linoleoyl-CoA + 0.0055 myristoyl-CoA + 0.0005 nonadecanoyl-CoA + 0.0323 oleoyl-CoA + 0.0005 palmitoleoyl-CoA + 0.0337 palmitoyl-CoA + 0.0005 pentadecanoyl-CoA + 0.4731 stearoyl-CoA + 0.0005 tetracosanoyl-CoA + 0.0005 tricosanoyl-CoA + 0.0005 tridecanoyl-CoA → acyl-CoA-LD-PS pool  (cytosol)

18. HMR_0551
   0.0005 (10Z)-heptadecenoyl-CoA + 0.0005 (11Z)-docosenoyl-CoA + 0.0005 (11Z)-eicosenoyl-CoA + 0.0005 (11Z,14Z)-eicosadienoyl-CoA + 0.0005 (11Z,14Z,17Z)-eicosatrienoyl-CoA + 0.0005 (13Z)-docosenoyl-CoA + 0.0005 (13Z)-eicosenoyl-CoA + 0.0005 (13Z)-octadecenoyl-CoA + 0.0005 (13Z,16Z)-docosadienoyl-CoA + 0.0005 (15Z)-tetracosenoyl-CoA + 0.0124 (4Z,7Z,10Z,13Z,16Z)-docosapentaenoyl-CoA + 0.0269 (4Z,7Z,10Z,13Z,16Z,19Z)-docosahexaenoyl-CoA + 0.0005 (5Z,8Z,11Z)-eicosatrienoyl-CoA + 0.0043 (5Z,8Z,11Z,14Z,17Z)-eicosapentaenoyl-CoA + 0.0005 (6Z,9Z)-octadecadienoyl-CoA + 0.0027 (6Z,9Z,12Z,15Z)-octadecatetraenoyl-CoA + 0.0005 (6Z,9Z,12Z,15Z,18Z)-tetracosapentaenoyl-CoA + 0.0005 (6Z,9Z,12Z,15Z,18Z,21Z)-tetracosahexaenoyl-CoA + 0.0005 (7Z)-octadecenoyl-CoA + 0.0005 (7Z)-tetradecenoyl-CoA + 0.0031 (7Z,10Z,13Z,16Z)-docosatetraenoyl-CoA + 0.0101 (7Z,10Z,13Z,16Z,19Z)-docosapentaenoyl-CoA + 0.0005 (8Z,11Z)-eicosadienoyl-CoA + 0.0179 (8Z,11Z,14Z,17Z)-eicosatetraenoyl-CoA + 0.0005 (9E)-octadecenoyl-CoA + 0.0005 (9E)-tetradecenoyl-CoA + 0.0005 (9Z,12Z,15Z,18Z)-tetracosatetraenoyl-CoA + 0.0005 (9Z,12Z,15Z,18Z,21Z)-tetracosapentaenoyl-CoA + 0.0005 10,13,16,19-docosatetraenoyl-CoA + 0.0005 10,13,16-docosatrienoyl-CoA + 0.0005 12,15,18,21-tetracosatetraenoyl-CoA + 0.0005 13,16,19-docosatrienoyl-CoA + 0.0005 5-tetradecenoyl-CoA + 0.0053 7-hexadecenoyl-CoA + 0.0005 9-eicosenoyl-CoA + 0.0005 9-heptadecenoyl-CoA + 0.2118 arachidonyl-CoA + 0.0266 cis-vaccenoyl-CoA + 0.0228 dihomo-gamma-linolenoyl-CoA + 0.0005 docosanoyl-CoA + 0.0005 eicosanoyl-CoA + 0.0012 gamma-linolenoyl-CoA + 0.0005 heneicosanoyl-CoA + 0.0005 heptadecanoyl-CoA + 0.0005 hexacosanoyl-CoA + 0.0005 hexacosenoyl-CoA + 0.0005 lauroyl-CoA + 0.0019 linolenoyl-CoA + 0.0678 linoleoyl-CoA + 0.0056 myristoyl-CoA + 0.0005 nonadecanoyl-CoA + 0.136 oleoyl-CoA + 0.0005 palmitoleoyl-CoA + 0.0678 palmitoyl-CoA + 0.0005 pentadecanoyl-CoA + 0.3553 stearoyl-CoA + 0.0005 tetracosanoyl-CoA + 0.0005 tricosanoyl-CoA + 0.0005 tridecanoyl-CoA → acyl-CoA-LD-PI pool  (cytosol)

19. HMR_0552
   0.002 (10Z)-heptadecenoyl-CoA + 0.002 (11Z)-docosenoyl-CoA + 0.002 (11Z)-eicosenoyl-CoA + 0.002 (11Z,14Z)-eicosadienoyl-CoA + 0.002 (11Z,14Z,17Z)-eicosatrienoyl-CoA + 0.002 (13Z)-docosenoyl-CoA + 0.002 (13Z)-eicosenoyl-CoA + 0.002 (13Z)-octadecenoyl-CoA + 0.002 (13Z,16Z)-docosadienoyl-CoA + 0.002 (15Z)-tetracosenoyl-CoA + 0.002 (4Z,7Z,10Z,13Z,16Z)-docosapentaenoyl-CoA + 0.003 (4Z,7Z,10Z,13Z,16Z,19Z)-docosahexaenoyl-CoA + 0.002 (5Z,8Z,11Z)-eicosatrienoyl-CoA + 0.0068 (5Z,8Z,11Z,14Z,17Z)-eicosapentaenoyl-CoA + 0.002 (6Z,9Z)-octadecadienoyl-CoA + 0.002 (6Z,9Z,12Z,15Z)-octadecatetraenoyl-CoA + 0.002 (6Z,9Z,12Z,15Z,18Z)-tetracosapentaenoyl-CoA + 0.002 (6Z,9Z,12Z,15Z,18Z,21Z)-tetracosahexaenoyl-CoA + 0.002 (7Z)-octadecenoyl-CoA + 0.002 (7Z)-tetradecenoyl-CoA + 0.002 (7Z,10Z,13Z,16Z)-docosatetraenoyl-CoA + 0.002 (7Z,10Z,13Z,16Z,19Z)-docosapentaenoyl-CoA + 0.002 (8Z,11Z)-eicosadienoyl-CoA + 0.002 (8Z,11Z,14Z,17Z)-eicosatetraenoyl-CoA + 0.002 (9E)-octadecenoyl-CoA + 0.002 (9E)-tetradecenoyl-CoA + 0.002 (9Z,12Z,15Z,18Z)-tetracosatetraenoyl-CoA + 0.002 (9Z,12Z,15Z,18Z,21Z)-tetracosapentaenoyl-CoA + 0.002 10,13,16,19-docosatetraenoyl-CoA + 0.002 10,13,16-docosatrienoyl-CoA + 0.002 12,15,18,21-tetracosatetraenoyl-CoA + 0.002 13,16,19-docosatrienoyl-CoA + 0.002 5-tetradecenoyl-CoA + 0.0358 7-hexadecenoyl-CoA + 0.002 9-eicosenoyl-CoA + 0.002 9-heptadecenoyl-CoA + 0.0136 arachidonyl-CoA + 0.0453 cis-vaccenoyl-CoA + 0.002 dihomo-gamma-linolenoyl-CoA + 0.002 docosanoyl-CoA + 0.002 eicosanoyl-CoA + 0.002 gamma-linolenoyl-CoA + 0.002 heneicosanoyl-CoA + 0.002 heptadecanoyl-CoA + 0.002 hexacosanoyl-CoA + 0.002 hexacosenoyl-CoA + 0.002 lauroyl-CoA + 0.0075 linolenoyl-CoA + 0.025 linoleoyl-CoA + 0.011 myristoyl-CoA + 0.002 nonadecanoyl-CoA + 0.061 oleoyl-CoA + 0.002 palmitoleoyl-CoA + 0.557 palmitoyl-CoA + 0.002 pentadecanoyl-CoA + 0.138 stearoyl-CoA + 0.002 tetracosanoyl-CoA + 0.002 tricosanoyl-CoA + 0.002 tridecanoyl-CoA → acyl-CoA-LD-SM pool  (cytosol)

20. HMR_0553
   0.0001 (10Z)-heptadecenoyl-CoA + 0.0001 (11Z)-docosenoyl-CoA + 0.0001 (11Z)-eicosenoyl-CoA + 0.0001 (11Z,14Z)-eicosadienoyl-CoA + 0.0001 (11Z,14Z,17Z)-eicosatrienoyl-CoA + 0.0001 (13Z)-docosenoyl-CoA + 0.0001 (13Z)-eicosenoyl-CoA + 0.0001 (13Z)-octadecenoyl-CoA + 0.0001 (13Z,16Z)-docosadienoyl-CoA + 0.0001 (15Z)-tetracosenoyl-CoA + 0.0016 (4Z,7Z,10Z,13Z,16Z)-docosapentaenoyl-CoA + 0.0081 (4Z,7Z,10Z,13Z,16Z,19Z)-docosahexaenoyl-CoA + 0.0001 (5Z,8Z,11Z)-eicosatrienoyl-CoA + 0.0003 (5Z,8Z,11Z,14Z,17Z)-eicosapentaenoyl-CoA + 0.0001 (6Z,9Z)-octadecadienoyl-CoA + 0.0025 (6Z,9Z,12Z,15Z)-octadecatetraenoyl-CoA + 0.0001 (6Z,9Z,12Z,15Z,18Z)-tetracosapentaenoyl-CoA + 0.0001 (6Z,9Z,12Z,15Z,18Z,21Z)-tetracosahexaenoyl-CoA + 0.0001 (7Z)-octadecenoyl-CoA + 0.0001 (7Z)-tetradecenoyl-CoA + 0.0032 (7Z,10Z,13Z,16Z)-docosatetraenoyl-CoA + 0.0018 (7Z,10Z,13Z,16Z,19Z)-docosapentaenoyl-CoA + 0.0001 (8Z,11Z)-eicosadienoyl-CoA + 0.0001 (8Z,11Z,14Z,17Z)-eicosatetraenoyl-CoA + 0.0001 (9E)-octadecenoyl-CoA + 0.0001 (9E)-tetradecenoyl-CoA + 0.0001 (9Z,12Z,15Z,18Z)-tetracosatetraenoyl-CoA + 0.0001 (9Z,12Z,15Z,18Z,21Z)-tetracosapentaenoyl-CoA + 0.0001 10,13,16,19-docosatetraenoyl-CoA + 0.0001 10,13,16-docosatrienoyl-CoA + 0.0001 12,15,18,21-tetracosatetraenoyl-CoA + 0.0001 13,16,19-docosatrienoyl-CoA + 0.0001 5-tetradecenoyl-CoA + 0.0229 7-hexadecenoyl-CoA + 0.0001 9-eicosenoyl-CoA + 0.0001 9-heptadecenoyl-CoA + 0.0521 arachidonyl-CoA + 0.0217 cis-vaccenoyl-CoA + 0.0023 dihomo-gamma-linolenoyl-CoA + 0.0001 docosanoyl-CoA + 0.0001 eicosanoyl-CoA + 0.003 gamma-linolenoyl-CoA + 0.0001 heneicosanoyl-CoA + 0.0001 heptadecanoyl-CoA + 0.0001 hexacosanoyl-CoA + 0.0001 hexacosenoyl-CoA + 0.0001 lauroyl-CoA + 0.0119 linolenoyl-CoA + 0.281 linoleoyl-CoA + 0.0024 myristoyl-CoA + 0.0001 nonadecanoyl-CoA + 0.4226 oleoyl-CoA + 0.0001 palmitoleoyl-CoA + 0.12 palmitoyl-CoA + 0.0001 pentadecanoyl-CoA + 0.0384 stearoyl-CoA + 0.0001 tetracosanoyl-CoA + 0.0001 tricosanoyl-CoA + 0.0001 tridecanoyl-CoA → acyl-CoA-bile-PC pool  (cytosol)

21. HMR_0555
   0.0001 1-acylglycerol-3P-10,13,16,19-doco + 0.0001 1-acylglycerol-3P-10,13,16-docosa + 0.0001 1-acylglycerol-3P-10-heptade + 0.0001 1-acylglycerol-3P-11,14,17-eico + 0.0001 1-acylglycerol-3P-11,14-eicosa + 0.0001 1-acylglycerol-3P-11-docose + 0.0001 1-acylglycerol-3P-11-eico + 0.0001 1-acylglycerol-3P-12,15,18,21-tetra + 0.0001 1-acylglycerol-3P-13,16,19-doco + 0.0001 1-acylglycerol-3P-13,16-docosa + 0.0001 1-acylglycerol-3P-13-docose + 0.0001 1-acylglycerol-3P-13-eicose + 0.0001 1-acylglycerol-3P-13-octade + 0.0001 1-acylglycerol-3P-15-tetra + 0.0005 1-acylglycerol-3P-4,7,10,13,16,19-doco + 0.0001 1-acylglycerol-3P-4,7,10,13,16-docosa + 0.0013 1-acylglycerol-3P-5,8,11,14,17-eico + 0.0001 1-acylglycerol-3P-5,8,11-eico + 0.0001 1-acylglycerol-3P-5-tetrade + 0.0001 1-acylglycerol-3P-6,9,12,15,18,21-tetra + 0.0001 1-acylglycerol-3P-6,9,12,15,18-tetraco + 0.0028 1-acylglycerol-3P-6,9,12,15-octa + 0.0001 1-acylglycerol-3P-6,9-octa + 0.0017 1-acylglycerol-3P-7,10,13,16,19-docosa + 0.0001 1-acylglycerol-3P-7,10,13,16-docosa + 0.0286 1-acylglycerol-3P-7-hexade + 0.0001 1-acylglycerol-3P-7-octade + 0.0001 1-acylglycerol-3P-7-tetrade + 0.0001 1-acylglycerol-3P-8,11,14,17-eico + 0.0001 1-acylglycerol-3P-8,11-eico + 0.0001 1-acylglycerol-3P-9,12,15,18,21-tetra + 0.0001 1-acylglycerol-3P-9,12,15,18-tetraco + 0.0001 1-acylglycerol-3P-9-eicose + 0.0001 1-acylglycerol-3P-9-heptade + 0.0001 1-acylglycerol-3P-9-octade + 0.0001 1-acylglycerol-3P-9-tetrade + 0.0024 1-acylglycerol-3P-arach + 0.0208 1-acylglycerol-3P-cis-vac + 0.0013 1-acylglycerol-3P-dihomo-gamma + 0.0001 1-acylglycerol-3P-docosa + 0.0001 1-acylglycerol-3P-eico + 0.0048 1-acylglycerol-3P-gamma-lin + 0.0001 1-acylglycerol-3P-heneico + 0.0001 1-acylglycerol-3P-heptade + 0.0001 1-acylglycerol-3P-hexacosa + 0.0001 1-acylglycerol-3P-hexecose + 0.0001 1-acylglycerol-3P-laur + 0.0741 1-acylglycerol-3P-lin + 0.0037 1-acylglycerol-3P-linolen + 0.0096 1-acylglycerol-3P-myrist + 0.0001 1-acylglycerol-3P-nanode + 0.122 1-acylglycerol-3P-ol + 0.64 1-acylglycerol-3P-palm + 0.0001 1-acylglycerol-3P-palmn + 0.0001 1-acylglycerol-3P-pentade + 0.082 1-acylglycerol-3P-stea + 0.0001 1-acylglycerol-3P-tetraco + 0.0001 1-acylglycerol-3P-trico + 0.0001 1-acylglycerol-3P-tridec → 1-acylglycerol-3P-LD-TG1 pool  (cytosol)

Subsystem: Pool reactions